One subsystem of bacc_sp_cf (Porthmeus/MeMoMe), a genome-scale metabolic model of an organism or community that the file does not name: 5 reactions.

1. Ribonucleotide reductase: UTP, EC 1.17.4.2
   trdrd + UTP => trdox + H2O + dUTP  (cytosol)

2. dUTP nucleotidohydrolase, EC 3.6.1.19, 3.6.1.23
   H2O + dUTP => PPi + dUMP + H+  (cytosol)

3. 5,10-Methylenetetrahydrofolate:dUMP C-methyltransferase, EC 2.1.1.45
   dUMP + 5-10-Methylenetetrahydrofolate <=> dTMP + Dihydrofolate  (cytosol)

4. ATP:dTMP phosphotransferase, EC 2.7.4.12, 2.7.4.13, 2.7.4.9
   ATP + dTMP <=> ADP + dTDP  (cytosol)

5. 2'-Deoxyuridine 5'-diphosphate:oxidized-thioredoxin, EC 1.17.4.1
   trdrd + UDP => trdox + H2O + dUDP  (cytosol)

Subsystem: (32) Pyrimidine Nucleotide Biosynthesis: pyrimidine deoxyribonucleotides de novo biosynthesis III